# Cardiolipin Biosynthesis CL(a-13:0/a-25:0/i-13:0/i-22:0)[rac] (SMP0371469)

Organism: Homo sapiens
Category: Metabolite Pathway / Metabolic

## Summary
Cardiolipin (CL) is an important component of the inner mitochondrial membrane where it constitutes about 20% of the total lipid composition. It is essential for the optimal function of numerous enzymes that are involved in mitochondrial energy metabolism (Wikipedia). Cardiolipin biosynthesis occurs mainly in the mitochondria, but there also exists an alternative synthesis route for CDP-diacylglycerol that takes place in the endoplasmic reticulum. This second route may supplement this pathway. All membrane-localized enzymes are coloured dark green in the image. First, dihydroxyacetone phosphate (or glycerone phosphate) from glycolysis is used by the cytosolic enzyme glycerol-3-phosphate dehydrogenase [NAD(+)] to synthesize sn-glycerol 3-phosphate. Second, the mitochondrial outer membrane enzyme glycerol-3-phosphate acyltransferase esterifies an acyl-group to the sn-1 position of sn-glycerol 3-phosphate to form 1-acyl-sn-glycerol 3-phosphate (lysophosphatidic acid or LPA). Third, the enzyme 1-acyl-sn-glycerol-3-phosphate acyltransferase converts LPA into phosphatidic acid (PA or 1,2-diacyl-sn-glycerol 3-phosphate) by esterifying an acyl-group to the sn-2 position of the glycerol backbone. PA is then transferred to the inner mitochondrial membrane to continue cardiolipin synthesis. Fourth, magnesium-dependent phosphatidate cytidylyltransferase catalyzes the conversion of PA into CDP-diacylglycerol. Fifth, CDP-diacylglycerol--glycerol-3-phosphate 3-phosphatidyltransferase synthesizes phosphatidylglycerophosphate (PGP). Sixth, phosphatidylglycerophosphatase and protein-tyrosine phosphatase dephosphorylates PGP to form phosphatidylglycerol (PG). Last, cardiolipin synthase catalyzes the synthesis of cardiolipin by transferring a phosphatidyl group from a second CDP-diacylglycerol to PG. It requires a divalent metal cation cofactor.

## Proteins
Glycerol-3-phosphate dehydrogenase [NAD(+)], cytoplasmic (GPD1, P21695); 1-Acyl-sn-glycerol-3-phosphate acyltransferase epsilon (AGPAT5, Q9NUQ2); Phosphatidate cytidylyltransferase 2 (CDS2, O95674); CDP-diacylglycerol--glycerol-3-phosphate 3-phosphatidyltransferase, mitochondrial (PGS1, Q32NB8); Phosphatidylglycerophosphatase and protein-tyrosine phosphatase 1 (PTPMT1, Q8WUK0); Cardiolipin synthase (CRLS1, Q9UJA2); Glycerol-3-phosphate acyltransferase

## Genes in the diagram
GPAM

## Metabolites
Anteisopentacosanoyl-CoA; Anteisotridecanoyl-CoA; CDP-DG(a-13:0/a-25:0); CDP-DG(i-13:0/i-22:0); Coenzyme A; Cytidine monophosphate; Cytidine triphosphate; Dihydroxyacetone phosphate; Glycerol 3-phosphate; Hydrogen Ion; LysoPA(a-13:0/0:0); NAD; NADH; PA(a-13:0/a-25:0); PG(16:0/16:0); PGP(a-13:0/a-25:0); Phosphate; Pyrophosphate; Water

## Reactions among these elements
1. Dihydroxyacetone phosphate + NADH => Glycerol 3-phosphate + NAD; catalysed by Glycerol-3-phosphate dehydrogenase [NAD(+)], cytoplasmic (GPD1)
2. Anteisotridecanoyl-CoA + Glycerol 3-phosphate => Coenzyme A + LysoPA(a-13:0/0:0); catalysed by Glycerol-3-phosphate acyltransferase (GPAM)
3. LysoPA(a-13:0/0:0) + Anteisopentacosanoyl-CoA => PA(a-13:0/a-25:0) + Coenzyme A; catalysed by 1-Acyl-sn-glycerol-3-phosphate acyltransferase epsilon (AGPAT5)
4. Cytidine triphosphate + PA(a-13:0/a-25:0) => Pyrophosphate + CDP-DG(a-13:0/a-25:0); catalysed by Phosphatidate cytidylyltransferase 2 (CDS2)
5. CDP-DG(a-13:0/a-25:0) + Glycerol 3-phosphate => PGP(a-13:0/a-25:0) + Cytidine monophosphate; catalysed by CDP-diacylglycerol--glycerol-3-phosphate 3-phosphatidyltransferase, mitochondrial (PGS1)

## References
PMID 16678169, PMID 21173190, PMID 22409430, PMID 16460752, PMID 24549054, PMID 7772607, PMID 14702039, PMID 17974005